One subsystem of Model Exported from COBRA Toolbox (emilpaulitz/PCM), a genome-scale metabolic model of an organism or community that the file does not name: 20 reactions and 47 genes.

- Adenosine 5-triphosphate + Aspartate → Adenosine 5-diphosphate + Aspartyl-4-phosphate in the chloroplast. ATP:L-aspartate 4-phosphotransferase (EC 2.7.2.4), encoded by KIW84_012427 or KIW84_033136 or KIW84_052947 or KIW84_071920 or lcl_JAMSHJ010000001.1_prot_KAI5443774.1_3452 or lcl_JAMSHJ010000001.1_prot_KAI5443775.1_3451 or lcl_JAMSHJ010000001.1_prot_KAI5443776.1_3450 or lcl_JAMSHJ010000003.1_prot_KAI5428010.1_4400 or lcl_JAMSHJ010000007.1_prot_KAI5385104.1_2701.
- NADP+ + Orthophosphate + Aspartate 4-semialdehyde ⇌ NADPH + H+, proton + Aspartyl-4-phosphate in the chloroplast. L-Aspartate-4-semialdehyde:NADP+ oxidoreductase (phosphorylating) (EC 1.2.1.11), encoded by KIW84_070154.
- NAD+ + 3-Phosphoglycerate ⇌ NADH + H+, proton + 3-Phosphohydroxypyruvate in the chloroplast. 3-Phospho-D-glycerate:NAD+ 2-oxidoreductase (EC 1.1.1.95), encoded by KIW84_065891 or lcl_JAMSHJ010000006.1_prot_KAI5401209.1_8562.
- NAD+ + Homoserine ⇌ NADH + H+, proton + Aspartate 4-semialdehyde in the chloroplast. L-Homoserine:NAD+ oxidoreductase (EC 1.1.1.3), encoded by lcl_JAMSHJ010000007.1_prot_KAI5385104.1_2701.
- NADP+ + Homoserine ⇌ NADPH + H+, proton + Aspartate 4-semialdehyde in the chloroplast. L-homoserine:NADP+ oxidoreductase (EC 1.1.1.3), encoded by lcl_JAMSHJ010000007.1_prot_KAI5385104.1_2701.
- H2O, water + NAD+ + Betaine aldehyde ⇌ NADH + 2 H+, proton + Betaine in the chloroplast. p-cumic alcohol:NAD+ oxidoreductase (EC 1.2.1.8), encoded by lcl_JAMSHJ010000004.1_prot_KAI5416900.1_2576. Imported from aragem model, gpr from Uniprot
- H2O, water + O2, oxygen + H+, proton + Aminoacetone → Ammonia + Hydrogen peroxide + Methylglyoxal in the chloroplast. aminoacetone:oxygen oxidoreductase(deaminating) (EC 1.4.3.21, 1.4.3.4), encoded by lcl_JAMSHJ010000001.1_prot_KAI5448375.1_8052 or lcl_JAMSHJ010000001.1_prot_KAI5448376.1_8051 or lcl_JAMSHJ010000002.1_prot_KAI5436181.1_3676 or lcl_JAMSHJ010000002.1_prot_KAI5438038.1_5533 or lcl_JAMSHJ010000003.1_prot_KAI5430483.1_6873 or lcl_JAMSHJ010000004.1_prot_KAI5421743.1_7419 or lcl_JAMSHJ010000004.1_prot_KAI5421757.1_7433 or rbcL_GeneID:9073048_ribulose. Evidence and GPR from Uniprot or BRENDA
- Pyruvate + Serine + H+, proton ⇌ L-Alanine + Hydroxypyruvate in the chloroplast. L-serine:pyruvate aminotransferase (EC 2.6.1.51), encoded by Potri.001G253300 or Potri.009G047700. Evidence and GPR from Uniprot or BRENDA
- NAD+ + Glycerate ⇌ NADH + Hydroxypyruvate in the chloroplast. D-glycerate:NAD+ 2-oxidoreductase (EC 1.1.1.26, 1.1.1.29, 1.1.1.81), no gene assigned. Imported from aragem model, gpr from Uniprot
- NADPH + Hydroxypyruvate → NADP+ + Glycerate in the chloroplast. D-glycerate:NADP+ 2-oxidoreductase (EC 1.1.1.79, 1.1.1.81), encoded by lcl_JAMSHJ010000005.1_prot_KAI5413745.1_11538 or lcl_JAMSHJ010000005.1_prot_KAI5413746.1_11539. Imported from aragem model, gpr from Uniprot
- alpha-Ketoglutarate, 2-Oxoglutarate + O-Phosphoserine ⇌ Glutamate + 3-Phosphohydroxypyruvate in the chloroplast. 3-Phosphoserine:2-oxoglutarate aminotransferase (EC 2.6.1.52), encoded by KIW84_024378 or KIW84_043149 or lcl_JAMSHJ010000002.1_prot_KAI5438617.1_6112 or lcl_JAMSHJ010000004.1_prot_KAI5418808.1_4485.
- 2-Phosphoglycerate ⇌ 3-Phosphoglycerate in the chloroplast. D-phosphoglycerate 2,3-phosphomutase (EC 5.4.2.11, 5.4.2.12), encoded by KIW84_053977 or lcl_JAMSHJ010000005.1_prot_KAI5407947.1_5741 or lcl_JAMSHJ010000005.1_prot_KAI5407948.1_5740 or lcl_JAMSHJ010000007.1_prot_KAI5384409.1_2005.
- Adenosine 5-triphosphate + Homoserine → Adenosine 5-diphosphate + H+, proton + O-Phosphohomoserine in the chloroplast. H-Ser kinase (EC 2.7.1.39), encoded by KIW84_020015 or KIW84_020019.
- H2O, water + O-Phosphohomoserine → Orthophosphate + L-Threonine in the chloroplast. O-phospho-L-homoserine phosphate-lyase (adding water;L-threonine-forming) (EC 4.2.3.1), encoded by KIW84_058014 or lcl_JAMSHJ010000004.1_prot_KAI5415236.1_912 or lcl_JAMSHJ010000005.1_prot_KAI5413683.1_11476.
- L-Threonine ⇌ Glycine + Acetaldehyde in the chloroplast. L-threonine acetaldehyde-lyase (glycine-forming) (EC 4.1.2.48, 4.1.2.5), encoded by Potri.013G046400 or Potri.019G018500. Evidence and GPR from Uniprot or BRENDA
- NAD+ + Choline → NADH + H+, proton + Betaine aldehyde in the chloroplast. choline dehydrogenase (EC 1.1.1.1), encoded by KIW84_034205. Imported from aragem model, gpr from Uniprot
- H2O, water + NADP+ + Betaine aldehyde → NADPH + 2 H+, proton + Betaine in the chloroplast. p-cumic alcohol:NADP+ oxidoreductase (EC 1.2.1.8), encoded by lcl_JAMSHJ010000004.1_prot_KAI5416900.1_2576. Imported from aragem model, gpr from Uniprot
- H2O, water + O-Phosphoserine → Orthophosphate + Serine in the chloroplast. O-phospho-L-serine phosphohydrolase (EC 3.1.3.3), encoded by KIW84_055677.
- Serine + Indoleglycerol phosphate → H2O, water + L-Tryptophan + 2 H+, proton + Glyceraldehyde 3-phosphate in the chloroplast. L-serine hydro-lyase [adding 1-C-(indol-3-yl)glycerol 3-phosphate; L-tryptophan and glyceraldehyde-3-phosphate-forming] (EC 4.2.1.20), encoded by (At3g54640 and (lcl_JAMSHJ010000005.1_prot_KAI5409407.1_7200 or lcl_JAMSHJ010000005.1_prot_KAI5409460.1_7254 or lcl_JAMSHJ010000005.1_prot_KAI5409461.1_7253)) or (At3g54640 and (lcl_JAMSHJ010000005.1_prot_KAI5409407.1_7200 or lcl_JAMSHJ010000005.1_prot_KAI5409460.1_7254 or lcl_JAMSHJ010000005.1_prot_KAI5409461.1_7253)).
- Serine + Homocysteine ⇌ H2O, water + Cystathionine in the chloroplast. L-serine hydro-lyase (adding homocysteine; L-cystathionine-forming) (EC 4.2.1.22), encoded by lcl_JAMSHJ010000006.1_prot_KAI5395792.1_3145. Evidence and GPR from Uniprot or BRENDA

Genes: KIW84_012427, KIW84_033136, KIW84_052947, KIW84_071920, lcl_JAMSHJ010000001.1_prot_KAI5443774.1_3452, lcl_JAMSHJ010000001.1_prot_KAI5443775.1_3451, lcl_JAMSHJ010000001.1_prot_KAI5443776.1_3450, lcl_JAMSHJ010000003.1_prot_KAI5428010.1_4400, lcl_JAMSHJ010000007.1_prot_KAI5385104.1_2701, KIW84_055677, KIW84_058014, lcl_JAMSHJ010000004.1_prot_KAI5415236.1_912, lcl_JAMSHJ010000005.1_prot_KAI5413683.1_11476, KIW84_065891, lcl_JAMSHJ010000006.1_prot_KAI5401209.1_8562, KIW84_053977, lcl_JAMSHJ010000005.1_prot_KAI5407947.1_5741, lcl_JAMSHJ010000005.1_prot_KAI5407948.1_5740, lcl_JAMSHJ010000007.1_prot_KAI5384409.1_2005, KIW84_070154, At3g54640, lcl_JAMSHJ010000005.1_prot_KAI5409407.1_7200, lcl_JAMSHJ010000005.1_prot_KAI5409460.1_7254, lcl_JAMSHJ010000005.1_prot_KAI5409461.1_7253, KIW84_024378, KIW84_043149, lcl_JAMSHJ010000002.1_prot_KAI5438617.1_6112, lcl_JAMSHJ010000004.1_prot_KAI5418808.1_4485, KIW84_020015, KIW84_020019, lcl_JAMSHJ010000004.1_prot_KAI5416900.1_2576, KIW84_034205, lcl_JAMSHJ010000005.1_prot_KAI5413745.1_11538, lcl_JAMSHJ010000005.1_prot_KAI5413746.1_11539, lcl_JAMSHJ010000001.1_prot_KAI5448375.1_8052, lcl_JAMSHJ010000001.1_prot_KAI5448376.1_8051, lcl_JAMSHJ010000002.1_prot_KAI5436181.1_3676, lcl_JAMSHJ010000002.1_prot_KAI5438038.1_5533, lcl_JAMSHJ010000003.1_prot_KAI5430483.1_6873, lcl_JAMSHJ010000004.1_prot_KAI5421743.1_7419, lcl_JAMSHJ010000004.1_prot_KAI5421757.1_7433, rbcL_GeneID:9073048_ribulose, lcl_JAMSHJ010000006.1_prot_KAI5395792.1_3145, Potri.001G253300, Potri.009G047700, Potri.013G046400, Potri.019G018500

Subsystem: Glycine, serine and threonine metabolism